Arginine and proline metabolism - Mycolicibacterium gilvum Spyr1
KEGG pathway msp00330
Organism: Mycolicibacterium gilvum Spyr1 (Prokaryotes > Bacteria > Actinomycetota > Mycolicibacterium)
Genes are placed on KEGG's reference pathway by orthology. The organism may not use every step.
Class: Metabolism > Amino acid metabolism

[Proline biosynthesis, glutamate => proline (module M00015, complete in this genome)]
Step 1: L-Glutamate => L-Glutamyl 5-phosphate. ATP + L-Glutamate <=> ADP + L-Glutamyl 5-phosphate (R00239, EC 2.7.2.11). Catalysed by glutamate 5-kinase: Mspyr1_20730.
Step 2: L-Glutamyl 5-phosphate => L-Glutamate 5-semialdehyde. L-Glutamate 5-semialdehyde + Orthophosphate + NADP+ <=> L-Glutamyl 5-phosphate + NADPH + H+ (R03313, EC 1.2.1.41). Catalysed by glutamate-5-semialdehyde dehydrogenase: Mspyr1_20790.
Step 3: L-Glutamate 5-semialdehyde <=> (S)-1-Pyrroline-5-carboxylate. L-Glutamate 5-semialdehyde <=> (S)-1-Pyrroline-5-carboxylate + H2O (R03314). Non-enzymatic.
Step 4: (S)-1-Pyrroline-5-carboxylate <=> L-Proline. L-Proline + NADP+ <=> (S)-1-Pyrroline-5-carboxylate + NADPH + H+ (R01251, EC 1.5.1.2). Catalysed by pyrroline-5-carboxylate reductase: Mspyr1_07090.

[Proline degradation, proline => glutamate (module M00970, complete in this genome)]
Step 1: L-Proline => (S)-1-Pyrroline-5-carboxylate. L-Proline + Quinone <=> (S)-1-Pyrroline-5-carboxylate + Hydroquinone (R01253, EC 1.5.5.2). Catalysed by RHH-type transcriptional regulator, proline utilization regulon repressor / proline dehydrogenase / delta 1-pyrroline-5-carboxylate dehydrogenase: Mspyr1_16040.
Step 2: (S)-1-Pyrroline-5-carboxylate <=> L-Glutamate 5-semialdehyde. L-Glutamate 5-semialdehyde <=> (S)-1-Pyrroline-5-carboxylate + H2O (R03314). Non-enzymatic.
Step 3: L-Glutamate 5-semialdehyde => L-Glutamate. L-Glutamate 5-semialdehyde + NADP+ + H2O <=> L-Glutamate + NADPH + H+ (R13148, EC 1.2.1.88). Catalysed by RHH-type transcriptional regulator, proline utilization regulon repressor / proline dehydrogenase / delta 1-pyrroline-5-carboxylate dehydrogenase: Mspyr1_16040.

[Proline metabolism (module M00972, partly present)]
Step 1: L-Ornithine <=> L-Glutamate 5-semialdehyde. L-Ornithine + 2-Oxoglutarate <=> L-Glutamate 5-semialdehyde + L-Glutamate (R00667, EC 2.6.1.13). Catalysed by ornithine--oxo-acid transaminase: Mspyr1_44890.
Step 2: L-Glutamate 5-semialdehyde <=> (S)-1-Pyrroline-5-carboxylate. L-Glutamate 5-semialdehyde <=> (S)-1-Pyrroline-5-carboxylate + H2O (R03314). Non-enzymatic.
Step 3: (S)-1-Pyrroline-5-carboxylate <=> L-Proline. L-Proline + NAD+ <=> (S)-1-Pyrroline-5-carboxylate + NADH + H+ (R01248, EC 1.5.1.2). Catalysed by pyrroline-5-carboxylate reductase: Mspyr1_07090. Alternatively: Reaction R01251 (Mspyr1_07090), as in step 4 of module M00015.
Step 4: L-Proline => (S)-1-Pyrroline-5-carboxylate. Reaction R01253 (Mspyr1_16040), as in step 1 of module M00970.

[GABA biosynthesis, eukaryotes, putrescine => GABA (module M00135, partly present)]
Step 1: Putrescine => N-Acetylputrescine. Reaction R01156. No gene is listed for this step.
Step 2: N-Acetylputrescine => N4-Acetylaminobutanal. N-Acetylputrescine + H2O + Oxygen <=> N4-Acetylaminobutanal + Ammonia + Hydrogen peroxide (R04025, EC 1.4.3.4). Catalysed by monoamine oxidase: Mspyr1_49510.
Step 3: N4-Acetylaminobutanal => 4-Acetamidobutanoate. N4-Acetylaminobutanal + NAD+ + H2O <=> 4-Acetamidobutanoate + NADH + H+ (R05050, EC 1.2.1.3). Catalysed by aldehyde dehydrogenase (NAD+): Mspyr1_00900, Mspyr1_09860, Mspyr1_11810, Mspyr1_34620, Mspyr1_34940, Mspyr1_03260, Mspyr1_36850, Mspyr1_19290.
Step 4: 4-Acetamidobutanoate => 4-Aminobutanoate. Reaction R01987. No gene is listed for this step.

[Further reactions]
- Agmatine => Putrescine. Agmatine + H2O <=> Putrescine + Urea (R01157, EC 3.5.3.11). Catalysed by agmatinase: Mspyr1_06890.
- L-Arginine => L-Ornithine. L-Arginine + 2 H2O <=> L-Ornithine + CO2 + 2 Ammonia (R13308, EC 3.5.3.27). Catalysed by arginine dihydrolase: Mspyr1_44880.
- 4-Guanidinobutanamide => 4-Guanidinobutanoate. 4-Guanidinobutanamide + H2O <=> 4-Guanidinobutanoate + Ammonia (R03180, EC 3.5.1.4). Catalysed by amidase: Mspyr1_21490, Mspyr1_34730, Mspyr1_51730.
- 4-Guanidinobutanoate <=> 4-Aminobutanoate. 4-Guanidinobutanoate + H2O <=> 4-Aminobutanoate + Urea (R01990, EC 3.5.3.7). Catalysed by guanidinobutyrase: Mspyr1_26310.
- 4-Aminobutyraldehyde => 4-Aminobutanoate. 4-Aminobutyraldehyde + NADP+ + H2O <=> 4-Aminobutanoate + NADPH + H+ (R01986, EC 1.2.1.3). Catalysed by aldehyde dehydrogenase (NAD+): Mspyr1_00900, Mspyr1_09860, Mspyr1_11810, Mspyr1_34620, Mspyr1_34940, Mspyr1_03260, Mspyr1_36850, Mspyr1_19290.
- 4-Aminobutyraldehyde => 4-Aminobutanoate. 4-Aminobutyraldehyde + NAD+ + H2O <=> 4-Aminobutanoate + NADH + H+ (R02549, EC 1.2.1.3). Catalysed by aldehyde dehydrogenase (NAD+): Mspyr1_00900, Mspyr1_09860, Mspyr1_11810, Mspyr1_34620, Mspyr1_34940, Mspyr1_03260, Mspyr1_36850, Mspyr1_19290.
- Creatinine => N-Methylhydantoin. Creatinine + H2O <=> N-Methylhydantoin + Ammonia (R02922, EC 3.5.4.21). Catalysed by cytosine/creatinine deaminase: Mspyr1_20090.
- L-Glutamate 5-semialdehyde => L-Glutamate. L-Glutamate 5-semialdehyde + NAD+ + H2O <=> L-Glutamate + NADH + H+ (R00245, EC 1.2.1.88). Catalysed by RHH-type transcriptional regulator, proline utilization regulon repressor / proline dehydrogenase / delta 1-pyrroline-5-carboxylate dehydrogenase: Mspyr1_16040.
- (S)-1-Pyrroline-5-carboxylate => L-Glutamate. (S)-1-Pyrroline-5-carboxylate + NAD+ + 2 H2O <=> L-Glutamate + NADH + H+ (R00707, EC 1.2.1.88). Catalysed by RHH-type transcriptional regulator, proline utilization regulon repressor / proline dehydrogenase / delta 1-pyrroline-5-carboxylate dehydrogenase: Mspyr1_16040.
- L-1-Pyrroline-3-hydroxy-5-carboxylate => Hydroxyproline. Hydroxyproline + NAD+ <=> L-1-Pyrroline-3-hydroxy-5-carboxylate + NADH + H+ (R03291, EC 1.5.1.2). Catalysed by pyrroline-5-carboxylate reductase: Mspyr1_07090.
- L-1-Pyrroline-3-hydroxy-5-carboxylate => Hydroxyproline. Hydroxyproline + NADP+ <=> L-1-Pyrroline-3-hydroxy-5-carboxylate + NADPH + H+ (R03293, EC 1.5.1.2). Catalysed by pyrroline-5-carboxylate reductase: Mspyr1_07090.
- L-4-Hydroxyglutamate semialdehyde => L-erythro-4-Hydroxyglutamate. L-erythro-4-Hydroxyglutamate + NADH + H+ <=> L-4-Hydroxyglutamate semialdehyde + NAD+ + H2O (R05051, EC 1.2.1.88). Catalysed by RHH-type transcriptional regulator, proline utilization regulon repressor / proline dehydrogenase / delta 1-pyrroline-5-carboxylate dehydrogenase: Mspyr1_16040.
- L-1-Pyrroline-3-hydroxy-5-carboxylate => L-erythro-4-Hydroxyglutamate. L-1-Pyrroline-3-hydroxy-5-carboxylate + NAD+ + 2 H2O <=> L-erythro-4-Hydroxyglutamate + NADH + H+ (R04444, EC 1.2.1.88). Catalysed by RHH-type transcriptional regulator, proline utilization regulon repressor / proline dehydrogenase / delta 1-pyrroline-5-carboxylate dehydrogenase: Mspyr1_16040.
- L-1-Pyrroline-3-hydroxy-5-carboxylate => L-erythro-4-Hydroxyglutamate. L-1-Pyrroline-3-hydroxy-5-carboxylate + NADP+ + 2 H2O <=> L-erythro-4-Hydroxyglutamate + NADPH + H+ (R04445, EC 1.2.1.88). Catalysed by RHH-type transcriptional regulator, proline utilization regulon repressor / proline dehydrogenase / delta 1-pyrroline-5-carboxylate dehydrogenase: Mspyr1_16040.
- Peptide => L-Proline. Peptide + H2O <=> L-Proline + Peptide (R00135, EC 3.4.11.5). Catalysed by proline iminopeptidase: Mspyr1_16900.

[Other genes on the map]
- Mspyr1_00320: agmatinase [K25365; EC 3.5.3.7, 3.5.3.10]

[Modules complete in this genome]
- Proline biosynthesis, glutamate => proline (M00015)
- Proline degradation, proline => glutamate (M00970)
